Transport in Hungatella hathewayi DSM 13479 (part 1 of 2)
Subsystem of . (ModelSEED/MicrobiomeNotebooks), a genome-scale metabolic model of Hungatella hathewayi DSM 13479. It holds 144 reactions and 424 genes.
The model file names no subsystems; reactions are grouped by the subsystem or pathway that their identifiers have in BiGG, VMH, KEGG or MetaCyc, so a group may be only a fragment of its pathway.

reaction | equation | compartment | EC | gene rule | PMID
rxn05561_c0: Transport of dicarboxylates, extracellular | H+ [extracellular] + Fumarate [extracellular] ⇌ H+ [cytosol] + Fumarate [cytosol] | several | 2.A.56.-.- | AJJCMD_02135 or AJJCMD_02615 or AJJCMD_16750 or AJJCMD_28655 | -
rxn05162_c0: D-galactose transport via ABC system | H2O [cytosol] + ATP [cytosol] + Galactose [extracellular] → ADP [cytosol] + Phosphate [cytosol] + H+ [cytosol] + Galactose [cytosol] | several | - | (AJJCMD_12530 or AJJCMD_12535 or AJJCMD_12555 or AJJCMD_28445) and (AJJCMD_12545 or AJJCMD_28435) and (AJJCMD_12540 or AJJCMD_28440) | -
rxn05654_c0: Transport of succinate, extracellular | Succinate [extracellular] + H+ [extracellular] ⇌ Succinate [cytosol] + H+ [cytosol] | several | 2.A.56.-.- | AJJCMD_02135 or AJJCMD_02615 or AJJCMD_16750 or AJJCMD_28655 | -
rxn05614_c0: L-methionine R-oxide transport via ABC system | H2O [cytosol] + ATP [cytosol] + L-methionine R-oxide [extracellular] → ADP [cytosol] + Phosphate [cytosol] + H+ [cytosol] + L-methionine R-oxide [cytosol] | several | - | AJJCMD_12815 and AJJCMD_12820 | -
rxn10344_c0: Lead (Pb+2) ABC transporter | H2O [cytosol] + ATP [cytosol] + Pb [cytosol] → ADP [cytosol] + Phosphate [cytosol] + H+ [cytosol] + Pb [extracellular] | several | - | AJJCMD_10340 or AJJCMD_13345 or AJJCMD_13775 or AJJCMD_21005 | -
rxn05167_c0: D-xylose transport via ABC system | H2O [cytosol] + ATP [cytosol] + Xylose [extracellular] → ADP [cytosol] + Phosphate [cytosol] + H+ [cytosol] + Xylose [cytosol] | several | - | (AJJCMD_05200 or AJJCMD_30060) and (AJJCMD_05205 or AJJCMD_30055) and (AJJCMD_05210 or AJJCMD_30050) | -
rxn05671_c0: D-xylose transport in via proton symport | H+ [extracellular] + Xylose [extracellular] ⇌ H+ [cytosol] + Xylose [cytosol] | several | - | AJJCMD_07520 or AJJCMD_10035 | -
rxn05505_c0: arsenobetaine transport in via proton symport | H+ [extracellular] + ARSENOBETAINE [extracellular] ⇌ H+ [cytosol] + ARSENOBETAINE [cytosol] | several | - | AJJCMD_27165 | -
rxn05542_c0: oligopeptide-transporting ATPase | H2O [cytosol] + ATP [cytosol] + L-alanylglycine [extracellular] → ADP [cytosol] + Phosphate [cytosol] + H+ [cytosol] + L-alanylglycine [cytosol] | several | 3.6.3.23, 3.A.1.5.- | (AJJCMD_12420 or AJJCMD_19005 or AJJCMD_22530 or AJJCMD_26950 or AJJCMD_28720 or AJJCMD_29860) and AJJCMD_26940 and AJJCMD_23675 | -
rxn05545_c0: Dipeptide transport via ABC system (ala-thr) | H2O [cytosol] + ATP [cytosol] + ala-L-Thr-L [extracellular] → ADP [cytosol] + Phosphate [cytosol] + H+ [cytosol] + ala-L-Thr-L [cytosol] | several | 3.A.1.5.- | (AJJCMD_12420 or AJJCMD_19005 or AJJCMD_22530 or AJJCMD_26950 or AJJCMD_28720 or AJJCMD_29860) and AJJCMD_26940 and AJJCMD_23675 | -
rxn11268_c0: phosphate ABC transporter permease protein | PPi [cytosol] + H+ [cytosol] → PPi [extracellular] + H+ [extracellular] | several | - | AJJCMD_21345 | -
rxn05541_c0: Dipeptide transport via ABC system (ala-glu) | H2O [cytosol] + ATP [cytosol] + ala-L-glu-L [extracellular] → ADP [cytosol] + Phosphate [cytosol] + H+ [cytosol] + ala-L-glu-L [cytosol] | several | 3.A.1.5.- | (AJJCMD_12420 or AJJCMD_19005 or AJJCMD_22530 or AJJCMD_26950 or AJJCMD_28720 or AJJCMD_29860) and AJJCMD_26940 and AJJCMD_23675 | -
rxn05647_c0: salicin transport via PEP:Pyr PTS | Phosphoenolpyruvate [cytosol] + Salicin [extracellular] ⇌ Pyruvate [cytosol] + Salicin-6P [cytosol] | several | - | AJJCMD_04830 and AJJCMD_15715 and AJJCMD_10210 | -
rxn05569_c0: D-glucosamine transport via PEP:Pyr PTS | Phosphoenolpyruvate [cytosol] + GLUM [extracellular] ⇌ Pyruvate [cytosol] + D-Glucosamine phosphate [cytosol] | several | - | AJJCMD_10210 | -
rxn05560_c0: D-fructose transport via PEP:Pyr PTS | Phosphoenolpyruvate [cytosol] + D-Fructose [extracellular] ⇌ Pyruvate [cytosol] + D-fructose-1-phosphate [cytosol] | several | - | AJJCMD_10210 and (AJJCMD_12105 or AJJCMD_22905) and (AJJCMD_12105 or AJJCMD_22905) and (AJJCMD_12105 or AJJCMD_22905) | -
rxn05617_c0: mannitol transport via PEP:Pyr PTS | Phosphoenolpyruvate [cytosol] + D-Mannitol [extracellular] ⇌ Pyruvate [cytosol] + D-mannitol-1-phosphate [cytosol] | several | - | AJJCMD_10210 | -
rxn05607_c0: maltose transport via PEP:Pyr PTS | Phosphoenolpyruvate [cytosol] + Maltose [extracellular] ⇌ Pyruvate [cytosol] + maltose-6-phosphate [cytosol] | several | - | AJJCMD_10210 | -
rxn05655_c0: sucrose transport via PEP:Pyr PTS | Phosphoenolpyruvate [cytosol] + Sucrose [extracellular] ⇌ Pyruvate [cytosol] + 6-Phosphosucrose [cytosol] | several | - | AJJCMD_10210 and AJJCMD_25100 and AJJCMD_25100 | -
rxn05567_c0: Galactitol transport via PEP:Pyr PTS | Phosphoenolpyruvate [cytosol] + Dulcose [extracellular] ⇌ Pyruvate [cytosol] + Galactitol 1-phosphate [cytosol] | several | - | AJJCMD_25825 and AJJCMD_10210 and AJJCMD_25825 | -
rxn05485_c0: N-Acetyl-D-glucosamine transport via PEP:Pyr PTS | Phosphoenolpyruvate [cytosol] + N-Acetyl-D-glucosamine [extracellular] ⇌ Pyruvate [cytosol] + N-Acetyl-D-glucosamine 6-phosphate [cytosol] | several | - | AJJCMD_10210 | -
rxn05501_c0: arbutin transport via PEP:Pyr PTS | Phosphoenolpyruvate [cytosol] + Ursin [extracellular] ⇌ Pyruvate [cytosol] + Arbutin-6P [cytosol] | several | - | AJJCMD_04830 and AJJCMD_15715 and AJJCMD_10210 | -
rxn10865_c0: Lactose transport via PEP:Pyr PTS | Phosphoenolpyruvate [cytosol] + LACT [extracellular] ⇌ Pyruvate [cytosol] + Lactose-6-phosphate [cytosol] | several | - | AJJCMD_21560 | -
rxn05610_c0: D-mannose transport via PEP:Pyr PTS | Phosphoenolpyruvate [cytosol] + D-Mannose [extracellular] ⇌ Pyruvate [cytosol] + D-mannose-6-phosphate [cytosol] | several | - | (AJJCMD_02270 or AJJCMD_02405) and AJJCMD_10210 and (AJJCMD_02275 or AJJCMD_02410) and AJJCMD_02260 and (AJJCMD_02275 or AJJCMD_02410) and AJJCMD_02265 and AJJCMD_02260 and (AJJCMD_02265 or AJJCMD_02400) and (AJJCMD_02270 or AJJCMD_02405) | -
rxn02005_c0: trehalose transport via PEP:Pyr PTS | Phosphoenolpyruvate [cytosol] + TRHL [extracellular] ⇌ Pyruvate [cytosol] + Trehalose 6-phosphate [cytosol] | several | - | AJJCMD_10210 and AJJCMD_25505 and AJJCMD_25505 | -
rxn05518_c0: cellobiose transport via PEP:Pyr PTS | Phosphoenolpyruvate [cytosol] + CELB [extracellular] ⇌ Pyruvate [cytosol] + cellobiose 6-phoshate [cytosol] | several | - | AJJCMD_25150 and AJJCMD_21560 and (AJJCMD_23790 or AJJCMD_25170) | -
rxn05469_c0: pyruvate reversible transport via proton symport | Pyruvate [extracellular] + H+ [extracellular] ⇌ Pyruvate [cytosol] + H+ [cytosol] | several | - | - | -
rxn05513_c0: calcium efflux  via ABC system | H2O [cytosol] + ATP [cytosol] + Ca2+ [cytosol] → ADP [cytosol] + Phosphate [cytosol] + Ca2+ [extracellular] + H+ [cytosol] | several | 3.6.3.-, 3.6.3.8, 7.2.2.h | AJJCMD_10335 or AJJCMD_14735 | -
rxn05514_c0: calcium transport in/out via proton antiporter | Ca2+ [cytosol] + H+ [extracellular] ⇌ Ca2+ [extracellular] + H+ [cytosol] | several | 2.A.19.-.- | AJJCMD_19335 or AJJCMD_25845 | -
rxn05516_c0: Cadmium-translocating P-type ATPase | H2O [cytosol] + ATP [cytosol] + Cd2+ [cytosol] → ADP [cytosol] + Phosphate [cytosol] + H+ [cytosol] + Cd2+ [extracellular] | several | 3.6.3.3, 3.6.3.46, 3.A.3.-.- | AJJCMD_10340 or AJJCMD_13345 or AJJCMD_13775 or AJJCMD_21005 | -
rxn05598_c0: ATP phosphohydrolase (disaccharide-importing) | H2O [cytosol] + ATP [cytosol] + LACT [extracellular] → ADP [cytosol] + Phosphate [cytosol] + H+ [cytosol] + LACT [cytosol] | several | 3.6.3.18 | (AJJCMD_17530 or AJJCMD_22610 or AJJCMD_26175) and (AJJCMD_03240 or AJJCMD_17535 or AJJCMD_21090 or AJJCMD_23920) and (AJJCMD_02045 or AJJCMD_21095) | -
rxn05158_c0: ATP phosphohydrolase (glycerol-3-phosphate-importing) | H2O [cytosol] + ATP [cytosol] + Glycerol-3-phosphate [extracellular] → ADP [cytosol] + Phosphate [cytosol] + H+ [cytosol] + Glycerol-3-phosphate [cytosol] | several | 3.6.3.20, 7.6.2.j | AJJCMD_24430 and AJJCMD_14955 and AJJCMD_24195 and (AJJCMD_14950 or AJJCMD_24190) and (AJJCMD_00395 or AJJCMD_12565 or AJJCMD_14945 or AJJCMD_17430 or AJJCMD_18325 or AJJCMD_22165 or AJJCMD_22180 or AJJCMD_24185) and (AJJCMD_22190 or AJJCMD_22245 or AJJCMD_29520 or AJJCMD_29820) | -
rxn05578_c0: glycerol-3-phosphate transport in via proton symport | H+ [extracellular] + Glycerol-3-phosphate [extracellular] ⇌ H+ [cytosol] + Glycerol-3-phosphate [cytosol] | several | - | AJJCMD_13400 | -
rxn05298_c0: Na+/glutamate symport | L-Glutamate [extracellular] + Na+ [extracellular] ⇌ L-Glutamate [cytosol] + Na+ [cytosol] | several | - | AJJCMD_00580 or AJJCMD_24110 | -
rxn05297_c0: GLUt2 | L-Glutamate [extracellular] + H+ [extracellular] ⇌ L-Glutamate [cytosol] + H+ [cytosol] | several | - | AJJCMD_24110 | -
rxn05157_c0: Urea-ABC transport | H2O [cytosol] + ATP [cytosol] + Urea [extracellular] → ADP [cytosol] + Phosphate [cytosol] + H+ [cytosol] + Urea [cytosol] | several | - | AJJCMD_17310 and AJJCMD_17325 and AJJCMD_17305 and AJJCMD_17315 and AJJCMD_17320 | -
rxn05161_c0: nonpolar-amino-acid-transporting ATPase | H2O [cytosol] + ATP [cytosol] + L-Leucine [extracellular] → ADP [cytosol] + Phosphate [cytosol] + H+ [cytosol] + L-Leucine [cytosol] | several | 3.6.3.22 | AJJCMD_15200 and AJJCMD_15195 and AJJCMD_15210 and AJJCMD_20900 and AJJCMD_15190 and AJJCMD_15205 and (AJJCMD_02865 or AJJCMD_17185 or AJJCMD_24280) | -
rxn05526_c0: chromate transport out via proton antiport | H+ [extracellular] + chromate [cytosol] ⇌ H+ [cytosol] + chromate [extracellular] | several | 2.A.51.-.- | AJJCMD_27985 | -
rxn05539_c0: oligopeptide-transporting ATPase | H2O [cytosol] + ATP [cytosol] + Cys-Gly [extracellular] → ADP [cytosol] + Phosphate [cytosol] + H+ [cytosol] + Cys-Gly [cytosol] | several | 3.6.3.23, 3.A.1.5.- | (AJJCMD_12420 or AJJCMD_19005 or AJJCMD_22530 or AJJCMD_26950 or AJJCMD_28720 or AJJCMD_29860) and (AJJCMD_09040 or AJJCMD_16610 or AJJCMD_23670) and AJJCMD_28715 and AJJCMD_23675 and (AJJCMD_09045 or AJJCMD_16605 or AJJCMD_22545 or AJJCMD_28710) and AJJCMD_15590 and AJJCMD_26940 and (AJJCMD_18995 or AJJCMD_23665 or AJJCMD_26450) | -
rxn05571_c0: D-gluconate transport via proton symport, reversible | H+ [extracellular] + GLCN [extracellular] ⇌ H+ [cytosol] + GLCN [cytosol] | several | - | AJJCMD_16665 or AJJCMD_25360 | -
rxn05466_c0: Ammonia transport via diffusion | NH3 [extracellular] ⇌ NH3 [cytosol] | several | - | AJJCMD_16905 or AJJCMD_27110 | -
rxn05174_c0: nickel transport via ABC system | H2O [cytosol] + ATP [cytosol] + Ni2+ [extracellular] → ADP [cytosol] + Phosphate [cytosol] + H+ [cytosol] + Ni2+ [cytosol] | several | 3.6.3.24, 7.2.2.i | AJJCMD_22085 and AJJCMD_22105 and (AJJCMD_10135 or AJJCMD_12450 or AJJCMD_29865) and AJJCMD_22090 and AJJCMD_22095 and (AJJCMD_10130 or AJJCMD_12445 or AJJCMD_22550 or AJJCMD_26945 or AJJCMD_29870) and AJJCMD_22100 | -
rxn05585_c0: hexanesulfonate transport via ABC system | H2O [cytosol] + ATP [cytosol] + hexanesulfonate [extracellular] → ADP [cytosol] + Phosphate [cytosol] + H+ [cytosol] + hexanesulfonate [cytosol] | several | - | AJJCMD_08290 or AJJCMD_08460 or AJJCMD_15340 | -
rxn05595_c0: potassium irreversible transport via proton symporter | H+ [extracellular] + K+ [extracellular] ⇌ H+ [cytosol] + K+ [cytosol] | several | 2.A.37.-.- | AJJCMD_03530 or AJJCMD_14785 or AJJCMD_14780 | -
rxn05535_c0: oligopeptide-transporting ATPase | H2O [cytosol] + ATP [cytosol] + Gly-Met [extracellular] → ADP [cytosol] + Phosphate [cytosol] + H+ [cytosol] + Gly-Met [cytosol] | several | 3.6.3.23, 3.A.1.5.- | (AJJCMD_12420 or AJJCMD_19005 or AJJCMD_22530 or AJJCMD_26950 or AJJCMD_28720 or AJJCMD_29860) and AJJCMD_26940 and AJJCMD_23675 | -
rxn05145_c0: phosphate-transporting ATPase | H2O [cytosol] + ATP [cytosol] + Phosphate [extracellular] → ADP [cytosol] + 2 Phosphate [cytosol] + H+ [cytosol] | several | 3.6.3.27, 3.A.1.7.-, 7.3.2.1 | (AJJCMD_02655 and AJJCMD_02650 and AJJCMD_02660 and AJJCMD_02645 and AJJCMD_02635) or AJJCMD_00060 or AJJCMD_00720 or AJJCMD_01490 or AJJCMD_01810 or AJJCMD_03175 or AJJCMD_03845 or AJJCMD_03975 or AJJCMD_04320 or AJJCMD_05110 or AJJCMD_06105 or AJJCMD_07275 or AJJCMD_07760 or AJJCMD_08255 or AJJCMD_08305 or AJJCMD_08475 or AJJCMD_10865 or AJJCMD_10905 or AJJCMD_11105 or AJJCMD_11545 or AJJCMD_11700 or AJJCMD_11705 or AJJCMD_14040 or AJJCMD_14170 or AJJCMD_14285 or AJJCMD_15190 or AJJCMD_15195 or AJJCMD_15505 or AJJCMD_16000 or AJJCMD_16600 or AJJCMD_16725 or AJJCMD_18660 or AJJCMD_19025 or AJJCMD_20755 or AJJCMD_20835 or AJJCMD_21030 or AJJCMD_21035 or AJJCMD_21210 or AJJCMD_21320 or AJJCMD_22085 or AJJCMD_22090 or AJJCMD_22665 or AJJCMD_23280 or AJJCMD_23565 or AJJCMD_24200 or AJJCMD_24285 or AJJCMD_26430 or AJJCMD_26435 or AJJCMD_27335 or AJJCMD_28745 or AJJCMD_28750 or AJJCMD_29085 or AJJCMD_29975 | -
rxn05219_c0: nonpolar-amino-acid-transporting ATPase | H2O [cytosol] + ATP [cytosol] + L-Methionine [extracellular] → ADP [cytosol] + Phosphate [cytosol] + L-Methionine [cytosol] + H+ [cytosol] | several | 3.6.3.22 | AJJCMD_12815 and AJJCMD_12820 and AJJCMD_12810 | -
rxn05211_c0: Transport of citrate, extracellular | H+ [extracellular] + Citrate [extracellular] ⇌ H+ [cytosol] + Citrate [cytosol] | several | 2.A.1.6.- | AJJCMD_04605 or AJJCMD_04890 or AJJCMD_16690 or AJJCMD_18390 or AJJCMD_20370 or AJJCMD_22515 | -
rxn05150_c0: zinc transport via ABC system | H2O [cytosol] + ATP [cytosol] + Zn2+ [extracellular] → ADP [cytosol] + Phosphate [cytosol] + Zn2+ [cytosol] + H+ [cytosol] | several | 3.A.1.15.-, 7.2.2.s | (AJJCMD_12185 or AJJCMD_19175) and (AJJCMD_12175 or AJJCMD_19185) and (AJJCMD_12180 or AJJCMD_19180) | -
rxn43657_c0: Zn2+:proton symport | Zn2+ [extracellular] + H+ [extracellular] ⇌ Zn2+ [cytosol] + H+ [cytosol] | several | - | AJJCMD_30190 | -
rxn05533_c0: oligopeptide-transporting ATPase | H2O [cytosol] + ATP [cytosol] + ala-L-asp-L [extracellular] → ADP [cytosol] + Phosphate [cytosol] + H+ [cytosol] + ala-L-asp-L [cytosol] | several | 3.6.3.23, 3.A.1.5.- | (AJJCMD_12420 or AJJCMD_19005 or AJJCMD_22530 or AJJCMD_26950 or AJJCMD_28720 or AJJCMD_29860) and AJJCMD_26940 and AJJCMD_23675 | -
rxn05612_c0: melibiose transport in via symport | H+ [extracellular] + Melibiose [extracellular] ⇌ H+ [cytosol] + Melibiose [cytosol] | several | - | AJJCMD_08995 or AJJCMD_13050 or AJJCMD_24955 or AJJCMD_25685 or AJJCMD_31475 | -
rxn05552_c0: ethanesulfonate transport via ABC system | H2O [cytosol] + ATP [cytosol] + ethanesulfonate [extracellular] → ADP [cytosol] + Phosphate [cytosol] + H+ [cytosol] + ethanesulfonate [cytosol] | several | - | AJJCMD_08290 or AJJCMD_08460 or AJJCMD_15340 | -
rxn05172_c0: ATP phosphohydrolase (taurine-importing) | H2O [cytosol] + ATP [cytosol] + Taurine [extracellular] → ADP [cytosol] + Phosphate [cytosol] + H+ [cytosol] + Taurine [cytosol] | several | 3.6.3.36, 3.A.1.17.- | AJJCMD_08290 or AJJCMD_08460 or AJJCMD_15340 | -
rxn12850_c0: Gly-Phe ABC transporters | H2O [cytosol] + ATP [cytosol] + Gly-Phe [extracellular] → ADP [cytosol] + Phosphate [cytosol] + H+ [cytosol] + Gly-Phe [cytosol] | several | 3.A.1.5.- | (AJJCMD_12420 or AJJCMD_19005 or AJJCMD_22530 or AJJCMD_26950 or AJJCMD_28720 or AJJCMD_29860) and AJJCMD_26940 and AJJCMD_23675 | -
rxn05175_c0: spermidine transport via ABC system | H2O [cytosol] + ATP [cytosol] + Spermidine [extracellular] → ADP [cytosol] + Phosphate [cytosol] + H+ [cytosol] + Spermidine [cytosol] | several | 3.6.3.31 | (AJJCMD_21710 or AJJCMD_21980 or AJJCMD_21985 or AJJCMD_28195) and (AJJCMD_21985 or AJJCMD_28205) and (AJJCMD_21990 or AJJCMD_28200) and (AJJCMD_21975 or AJJCMD_28210) and (AJJCMD_03105 or AJJCMD_14285 or AJJCMD_21980 or AJJCMD_22665 or AJJCMD_28195) | -
rxn05188_c0: ferrichrome transport via ABC system | H2O [cytosol] + ATP [cytosol] + Ferrichrome [extracellular] → ADP [cytosol] + Phosphate [cytosol] + H+ [cytosol] + Ferrichrome [cytosol] | several | - | AJJCMD_23435 and AJJCMD_23425 | -
rxn05183_c0: D-methionine transport via ABC system | H2O [cytosol] + ATP [cytosol] + D-Methionine [extracellular] → ADP [cytosol] + Phosphate [cytosol] + H+ [cytosol] + D-Methionine [cytosol] | several | 7.4.2.j | AJJCMD_12815 and AJJCMD_12820 | -
rxn05217_c0: Aspartate-H+ symport | L-Aspartate [extracellular] + H+ [extracellular] ⇌ L-Aspartate [cytosol] + H+ [cytosol] | several | - | AJJCMD_24110 | -
rxn05496_c0: L-alanine transport in via proton symport | L-Alanine [extracellular] + H+ [extracellular] ⇌ L-Alanine [cytosol] + H+ [cytosol] | several | - | AJJCMD_21050 or AJJCMD_27145 | -
rxn05215_c0: Alanine-Sodium symporter | L-Alanine [extracellular] + Na+ [extracellular] ⇌ L-Alanine [cytosol] + Na+ [cytosol] | several | - | AJJCMD_21050 or AJJCMD_27145 | -
rxn12848_c0: Gly-Cys ABC transporters | H2O [cytosol] + ATP [cytosol] + Gly-Cys [extracellular] → ADP [cytosol] + Phosphate [cytosol] + H+ [cytosol] + Gly-Cys [cytosol] | several | 3.A.1.5.- | (AJJCMD_12420 or AJJCMD_19005 or AJJCMD_22530 or AJJCMD_26950 or AJJCMD_28720 or AJJCMD_29860) and (AJJCMD_01530 or AJJCMD_04670 or AJJCMD_09055 or AJJCMD_10145 or AJJCMD_12465 or AJJCMD_13725 or AJJCMD_16595 or AJJCMD_22535 or AJJCMD_23655 or AJJCMD_26930 or AJJCMD_28700 or AJJCMD_29850) and (AJJCMD_01525 or AJJCMD_04665 or AJJCMD_09050 or AJJCMD_10140 or AJJCMD_12460 or AJJCMD_13720 or AJJCMD_16600 or AJJCMD_22540 or AJJCMD_23660 or AJJCMD_26445 or AJJCMD_26935 or AJJCMD_28705) and AJJCMD_23675 and AJJCMD_26940 | -
rxn05163_c0: putrescine transport via ABC system | H2O [cytosol] + ATP [cytosol] + Putrescine [extracellular] → ADP [cytosol] + Phosphate [cytosol] + H+ [cytosol] + Putrescine [cytosol] | several | 3.6.3.31 | (AJJCMD_21710 or AJJCMD_21980 or AJJCMD_21985 or AJJCMD_28195) and (AJJCMD_21985 or AJJCMD_28205) and (AJJCMD_21990 or AJJCMD_28200) and (AJJCMD_21975 or AJJCMD_28210) and (AJJCMD_03105 or AJJCMD_14285 or AJJCMD_21980 or AJJCMD_22665 or AJJCMD_28195) | -
rxn05202_c0: Xanthine ion-coupled transport | H+ [extracellular] + XAN [extracellular] ⇌ H+ [cytosol] + XAN [cytosol] | several | 2.A.40.-.- | AJJCMD_08100 or AJJCMD_28225 or AJJCMD_02665 | -
rxn10122_c0: NADH dehydrogenase (ubiquinone-8 & 3.5 protons) | NADH [cytosol] + 4.5 H+ [cytosol] + Ubiquinone-8 [cytosol] → NAD [cytosol] + 3.5 H+ [extracellular] + Ubiquinol-8 [cytosol] | several | 1.6.5.3 | AJJCMD_13635 | -
rxn05547_c0: oligopeptide-transporting ATPase | H2O [cytosol] + ATP [cytosol] + Gly-Gln [extracellular] → ADP [cytosol] + Phosphate [cytosol] + H+ [cytosol] + Gly-Gln [cytosol] | several | 3.6.3.23, 3.A.1.5.- | (AJJCMD_12420 or AJJCMD_19005 or AJJCMD_22530 or AJJCMD_26950 or AJJCMD_28720 or AJJCMD_29860) and AJJCMD_26940 and AJJCMD_23675 | -
rxn05645_c0: riboflavin transport in via proton symport | H+ [extracellular] + Riboflavin [extracellular] ⇌ H+ [cytosol] + Riboflavin [cytosol] | several | - | AJJCMD_20120 | -
rxn05173_c0: L-arabinose transport via ABC system | H2O [cytosol] + ATP [cytosol] + L-Arabinose [extracellular] → ADP [cytosol] + Phosphate [cytosol] + H+ [cytosol] + L-Arabinose [cytosol] | several | - | AJJCMD_00675 | -
rxn05608_c0: ATP phosphohydrolase (disaccharide-importing) | H2O [cytosol] + ATP [cytosol] + Amylotriose [extracellular] → ADP [cytosol] + Phosphate [cytosol] + H+ [cytosol] + Amylotriose [cytosol] | several | 3.6.3.18 | (AJJCMD_00730 or AJJCMD_11995 or AJJCMD_18570) and (AJJCMD_07215 or AJJCMD_18565 or AJJCMD_25335) and (AJJCMD_02080 or AJJCMD_28565) and AJJCMD_00720 | -
rxn05494_c0: D-alanine transport via proton symport | H+ [extracellular] + D-Alanine [extracellular] ⇌ H+ [cytosol] + D-Alanine [cytosol] | several | 2.A.3.1.- | AJJCMD_21050 or AJJCMD_27145 | -